Pathway: Biosynthesis of cofactors - Pseudodesulfovibrio aespoeensis
KEGG pathway das01240
Organism: Pseudodesulfovibrio aespoeensis (Prokaryotes > Bacteria > Thermodesulfobacteriota > Pseudodesulfovibrio)
Derived from the reference map by orthology, which does not show that the pathway is active here.
Class: Pathway map

[Menaquinone biosynthesis, futalosine pathway (module M00930, complete in this genome)]
(1) Chorismate => 3-[(1-Carboxyvinyl)oxy]benzoate. Chorismate <=> 3-[(1-Carboxyvinyl)oxy]benzoate + H2O (R10666, EC 4.2.1.151). Catalysed by chorismate dehydratase: Daes_2225.
(2) 3-[(1-Carboxyvinyl)oxy]benzoate => 6-Amino-6-deoxyfutalosine. S-Adenosyl-L-methionine + 3-[(1-Carboxyvinyl)oxy]benzoate + H2O <=> 6-Amino-6-deoxyfutalosine + L-Methionine + HCO3- (R10667, EC 2.5.1.120). Catalysed by aminodeoxyfutalosine synthase: Daes_2223.
(3) 6-Amino-6-deoxyfutalosine => Futalosine. 6-Amino-6-deoxyfutalosine + H2O <=> Futalosine + Ammonia (R10695, EC 3.5.4.40). Catalysed by aminodeoxyfutalosine deaminase: Daes_3197.
(4) Futalosine => Dehypoxanthine futalosine. Futalosine + H2O <=> Dehypoxanthine futalosine + Hypoxanthine (R08587, EC 3.2.2.26). Catalysed by futalosine hydrolase: Daes_0800.
(5) Dehypoxanthine futalosine => Cyclic dehypoxanthine futalosine. Dehypoxanthine futalosine + S-Adenosyl-L-methionine <=> Cyclic dehypoxanthine futalosine + 5'-Deoxyadenosine + L-Methionine (R08588, EC 1.21.98.1). Catalysed by cyclic dehypoxanthinyl futalosine synthase: Daes_2224.
(6) Cyclic dehypoxanthine futalosine => 1,4-Dihydroxy-6-naphthoate. Cyclic dehypoxanthine futalosine <=> 1,4-Dihydroxy-6-naphthoate + Glycerone (R08589, EC 4.1.99.29). Catalysed by 5,8-dihydroxy-2-naphthoate synthase: Daes_2221.

[Pyrimidine ribonucleotide biosynthesis, UMP => UDP/UTP,CDP/CTP (module M00052, complete in this genome)]
(1) UMP <=> UDP. ATP + UMP <=> ADP + UDP (R00158, EC 2.7.4.22). Catalysed by uridylate kinase: Daes_2182.
(2) UDP <=> UTP. ATP + UDP <=> ADP + UTP (R00156, EC 2.7.4.6). Catalysed by nucleoside-diphosphate kinase: Daes_1508.
(3) UTP => CTP. ATP + UTP + Ammonia <=> ADP + Orthophosphate + CTP (R00571, EC 6.3.4.2). Catalysed by CTP synthase: Daes_1469. Alternatively: ATP + UTP + L-Glutamine + H2O <=> ADP + Orthophosphate + CTP + L-Glutamate (R00573, EC 6.3.4.2). Catalysed by CTP synthase: Daes_1469.
(4) CTP <=> CDP. ATP + CDP <=> ADP + CTP (R00570, EC 2.7.4.6). Catalysed by nucleoside-diphosphate kinase: Daes_1508.

[NAD biosynthesis, aspartate => quinolinate => NAD (module M00115, complete in this genome)]
(1) L-Aspartate => Iminoaspartate. L-Aspartate + Oxygen <=> Iminoaspartate + Hydrogen peroxide (R00481, EC 1.4.3.16). Catalysed by L-aspartate oxidase: Daes_1719.
(2) Iminoaspartate => Quinolinate. Quinolinate + 2 H2O + Orthophosphate <=> Iminoaspartate + Glycerone phosphate (R04292, EC 2.5.1.72). Catalysed by quinolinate synthase: Daes_1718.
(3) Quinolinate => Nicotinate D-ribonucleotide. Nicotinate D-ribonucleotide + Diphosphate + CO2 <=> Quinolinate + 5-Phospho-alpha-D-ribose 1-diphosphate (R03348, EC 2.4.2.19). Catalysed by nicotinate-nucleotide pyrophosphorylase (carboxylating): Daes_1717.
(4) Nicotinate D-ribonucleotide => Deamino-NAD+. ATP + Nicotinate D-ribonucleotide <=> Diphosphate + Deamino-NAD+ (R03005, EC 2.7.7.18). Catalysed by nicotinate-nucleotide adenylyltransferase: Daes_2472.
(5) Deamino-NAD+ => NAD+. ATP + Deamino-NAD+ + L-Glutamine + H2O <=> AMP + Diphosphate + NAD+ + L-Glutamate (R00257, EC 6.3.5.1). Catalysed by NAD+ synthase (glutamine-hydrolysing): Daes_3278.

[Biotin biosynthesis, pimeloyl-ACP/CoA => biotin (module M00123, complete in this genome)]
(1) Pimeloyl-[acyl-carrier protein] => 8-Amino-7-oxononanoate. Pimeloyl-[acyl-carrier protein] + L-Alanine <=> 8-Amino-7-oxononanoate + Acyl-carrier protein + CO2 (R10124, EC 2.3.1.47). Catalysed by 8-amino-7-oxononanoate synthase: Daes_0962.
(2) New starting compound: Pimeloyl-CoA => 8-Amino-7-oxononanoate. Pimeloyl-CoA + L-Alanine <=> 8-Amino-7-oxononanoate + CoA + CO2 (R03210, EC 2.3.1.47). Catalysed by 8-amino-7-oxononanoate synthase: Daes_0962.
(3) 8-Amino-7-oxononanoate => 7,8-Diaminononanoate. S-Adenosyl-L-methionine + 8-Amino-7-oxononanoate <=> S-Adenosyl-4-methylthio-2-oxobutanoate + 7,8-Diaminononanoate (R03231, EC 2.6.1.62). Catalysed by adenosylmethionine---8-amino-7-oxononanoate aminotransferase: Daes_0961.
(4) 7,8-Diaminononanoate => Dethiobiotin. ATP + 7,8-Diaminononanoate + CO2 <=> ADP + Orthophosphate + Dethiobiotin (R03182, EC 6.3.3.3). Catalysed by dethiobiotin synthetase: Daes_0960.
(5) Dethiobiotin => Biotin. Dethiobiotin + Sulfur donor + 2 S-Adenosyl-L-methionine + 2 e- + 2 H+ <=> Biotin + 2 L-Methionine + 2 5'-Deoxyadenosine (R01078, EC 2.8.1.6). Catalysed by biotin synthase: Daes_0296, Daes_0593, Daes_0770.

[Molybdenum cofactor biosynthesis, GTP => molybdenum cofactor (module M00880, complete in this genome)]
(1) GTP => (8S)-3',8-Cyclo-7,8-dihydroguanosine 5'-triphosphate. GTP + S-Adenosyl-L-methionine + Reduced acceptor <=> (8S)-3',8-Cyclo-7,8-dihydroguanosine 5'-triphosphate + 5'-Deoxyadenosine + L-Methionine + Acceptor (R09394, EC 4.1.99.22). Catalysed by GTP 3',8-cyclase: Daes_0922.
(2) (8S)-3',8-Cyclo-7,8-dihydroguanosine 5'-triphosphate => Precursor Z. (8S)-3',8-Cyclo-7,8-dihydroguanosine 5'-triphosphate + H2O <=> Precursor Z + Diphosphate (R11372, EC 4.6.1.17). Catalysed by cyclic pyranopterin monophosphate synthase: Daes_1373.
(3) Precursor Z => Molybdopterin. Precursor Z + 2 Thiocarboxy-[sulfur-carrier protein] <=> Molybdopterin + 2 Sulfur-carrier protein (R09395, EC 2.8.1.12). Catalysed by molybdopterin synthase catalytic subunit: Daes_0921.
(4) Molybdopterin => Adenylated molybdopterin. ATP + Molybdopterin <=> Diphosphate + Adenylated molybdopterin (R09726, EC 2.7.7.75). Catalysed by molybdopterin adenylyltransferase: Daes_1928.
(5) Adenylated molybdopterin => Molybdoenzyme molybdenum cofactor. Adenylated molybdopterin + Molybdate <=> Molybdoenzyme molybdenum cofactor + AMP + H2O (R09735, EC 2.10.1.1). Catalysed by molybdopterin molybdotransferase: Daes_0165, Daes_2032, Daes_2884.

[Adenine ribonucleotide biosynthesis, IMP => ADP,ATP (module M00049, complete in this genome)]
(1) IMP => N6-(1,2-Dicarboxyethyl)-AMP. GTP + IMP + L-Aspartate <=> GDP + Orthophosphate + N6-(1,2-Dicarboxyethyl)-AMP (R01135, EC 6.3.4.4). Catalysed by adenylosuccinate synthase: Daes_1053.
(2) N6-(1,2-Dicarboxyethyl)-AMP => AMP. N6-(1,2-Dicarboxyethyl)-AMP <=> Fumarate + AMP (R01083, EC 4.3.2.2). Catalysed by adenylosuccinate lyase: Daes_2508.
(3) AMP => ADP. ATP + AMP <=> 2 ADP (R00127, EC 2.7.4.3). Catalysed by adenylate kinase: Daes_1532.
(4) ADP => ATP. ATP + NDP <=> ADP + Nucleoside triphosphate (R00331, EC 2.7.4.6). Catalysed by nucleoside-diphosphate kinase: Daes_1508.

[Lipoic acid biosynthesis, plants and bacteria, octanoyl-ACP => dihydrolipoyl-E2/H (module M00881, complete in this genome)]
(1) Octanoyl-[acp] => [Lipoyl-carrier protein E2]-N6-octanoyl-L-lysine. Octanoyl-[acp] + Lipoyl-carrier protein E2 <=> [Lipoyl-carrier protein E2]-N6-octanoyl-L-lysine + Acyl-carrier protein (R12427, EC 2.3.1.181). Catalysed by lipoyl(octanoyl) transferase: Daes_2302.
(2) [Lipoyl-carrier protein E2]-N6-octanoyl-L-lysine => Enzyme N6-(dihydrolipoyl)lysine. [Lipoyl-carrier protein E2]-N6-octanoyl-L-lysine + [Fe-S] cluster scaffold protein carrying a [4Fe-4S]2+ cluster + 2 S-Adenosyl-L-methionine + 2 Reduced [2Fe-2S] ferredoxin + 8 H+ <=> Enzyme N6-(dihydrolipoyl)lysine + [Fe-S] cluster scaffold protein + 2 Hydrogen sulfide + 4 Fe2+ + 2 L-Methionine + 2 5'-Deoxyadenosine + 2 Oxidized [2Fe-2S] ferredoxin (R12423, EC 2.8.1.8). Catalysed by lipoyl synthase: Daes_2303.
(3) From the substrate of step 1: Octanoyl-[acp] => [Glycine cleavage system H]-N6-octanoyl-L-lysine. Octanoyl-[acp] + Glycine cleavage system H <=> [Glycine cleavage system H]-N6-octanoyl-L-lysine + Acyl-carrier protein (R12428, EC 2.3.1.181). Catalysed by lipoyl(octanoyl) transferase: Daes_2302.
(4) [Glycine cleavage system H]-N6-octanoyl-L-lysine => Dihydrolipoylprotein. [Glycine cleavage system H]-N6-octanoyl-L-lysine + [Fe-S] cluster scaffold protein carrying a [4Fe-4S]2+ cluster + 2 S-Adenosyl-L-methionine + 2 Reduced [2Fe-2S] ferredoxin + 8 H+ <=> Dihydrolipoylprotein + [Fe-S] cluster scaffold protein + 2 Hydrogen sulfide + 4 Fe2+ + 2 L-Methionine + 2 5'-Deoxyadenosine + 2 Oxidized [2Fe-2S] ferredoxin (R12424, EC 2.8.1.8). Catalysed by lipoyl synthase: Daes_2303.

[Heme biosynthesis, archaea, siroheme => heme (module M00847, complete in this genome)]
(1) Siroheme => 12,18-Didecarboxysiroheme. Siroheme <=> 12,18-Didecarboxysiroheme + 2 CO2 (R12000, EC 4.1.1.111). Catalysed by siroheme decarboxylase: Daes_0752, Daes_2207.
(2) 12,18-Didecarboxysiroheme <=> Fe-coproporphyrin III (R12001). Catalysed by Fe-coproporphyrin III synthase: Daes_2204.
(3) Fe-coproporphyrin III => Heme. Fe-coproporphyrin III + 2 S-Adenosyl-L-methionine <=> Heme + 2 CO2 + 2 5'-Deoxyadenosine + 2 L-Methionine (R12002, EC 1.3.98.6). Catalysed by AdoMet-dependent heme synthase: Daes_2206.

[Cobalamin biosynthesis, anaerobic, uroporphyrinogen III => sirohydrochlorin => cobyrinate a,c-diamide (module M00924, partly present)]
(1) Uroporphyrinogen III => Precorrin 2. 2 S-Adenosyl-L-methionine + Uroporphyrinogen III <=> 2 S-Adenosyl-L-homocysteine + Precorrin 2 (R03194, EC 2.1.1.107). Catalysed by uroporphyrinogen III methyltransferase / synthase: Daes_0746.
(2) Precorrin 2 => Sirohydrochlorin. Precorrin 2 + NAD+ <=> Sirohydrochlorin + NADH + H+ (R03947, EC 1.3.1.76). Catalysed by precorrin-2 dehydrogenase: Daes_1537.
(3) Sirohydrochlorin => Cobalt-sirohydrochlorin. Sirohydrochlorin + Cobalt ion <=> Cobalt-sirohydrochlorin + 2 H+ (R05807, EC 4.99.1.3). Catalysed by sirohydrochlorin cobaltochelatase: Daes_2291, Daes_2296.
(4) Cobalt-sirohydrochlorin => Cobalt-factor III. Cobalt-sirohydrochlorin + S-Adenosyl-L-methionine <=> Cobalt-factor III + S-Adenosyl-L-homocysteine (R05808, EC 2.1.1.151). Catalysed by precorrin-2/cobalt-factor-2 C20-methyltransferase: Daes_2295.
(5) Cobalt-factor III => Cobalt-precorrin 4. S-Adenosyl-L-methionine + Cobalt-factor III + Reduced acceptor <=> S-Adenosyl-L-homocysteine + Cobalt-precorrin 4 + Acceptor (R11580, EC 2.1.1.272). Catalysed by precorrin-3B C17-methyltransferase / cobalt-factor III methyltransferase: Daes_0755.
(6) Cobalt-precorrin 4 => Cobalt-precorrin 5A. Cobalt-precorrin 4 + S-Adenosyl-L-methionine <=> Cobalt-precorrin 5A + S-Adenosyl-L-homocysteine (R05810, EC 2.1.1.271). Catalysed by precorrin-4/cobalt-precorrin-4 C11-methyltransferase: Daes_3010.
(7) Cobalt-precorrin 5A => Cobalt-precorrin 5B. Cobalt-precorrin 5A + H2O <=> Cobalt-precorrin 5B + Acetaldehyde (R07772, EC 3.7.1.12). Catalysed by cobalt-precorrin 5A hydrolase: Daes_0754.
(8) Cobalt-precorrin 5B => Cobalt-precorrin 6. Cobalt-precorrin 5B + S-Adenosyl-L-methionine <=> Cobalt-precorrin 6 + S-Adenosyl-L-homocysteine (R07773, EC 2.1.1.195). Catalysed by cobalt-precorrin-5B (C1)-methyltransferase: Daes_0748.
(9) Cobalt-precorrin 6 => Cobalt-dihydro-precorrin 6. Reaction R05812. No gene is listed for this step.
(10) Cobalt-dihydro-precorrin 6 => Cobalt-precorrin 7. Cobalt-dihydro-precorrin 6 + S-Adenosyl-L-methionine <=> Cobalt-precorrin 7 + S-Adenosyl-L-homocysteine + CO2 (R07774, EC 2.1.1.196). Catalysed by precorrin-6B C5,15-methyltransferase / cobalt-precorrin-6B C5,C15-methyltransferase: Daes_3012.
(11) Cobalt-precorrin 7 => Cobalt-precorrin 8. Cobalt-precorrin 7 + S-Adenosyl-L-methionine <=> Cobalt-precorrin 8 + S-Adenosyl-L-homocysteine (R07775, EC 2.1.1.289). Catalysed by precorrin-6B C5,15-methyltransferase / cobalt-precorrin-6B C5,C15-methyltransferase: Daes_3012.
(12) Cobalt-precorrin 8 <=> Cobyrinate (R05814, EC 5.4.99.60). Catalysed by precorrin-8X/cobalt-precorrin-8 methylmutase: Daes_2091.
(13) Cobyrinate => Cob(II)yrinate a,c diamide. Cobyrinate + 2 L-Glutamine + 2 ATP + 2 H2O <=> Cob(II)yrinate a,c diamide + 2 L-Glutamate + 2 ADP + 2 Orthophosphate (R05815, EC 6.3.5.11). Catalysed by cobyrinic acid a,c-diamide synthase: Daes_0734, Daes_2982.

[Riboflavin biosynthesis, plants and bacteria, GTP => riboflavin/FMN/FAD (module M00125, partly present)]
(1) GTP => 2,5-Diamino-6-(5-phospho-D-ribosylamino)pyrimidin-4(3H)-one. GTP + 4 H2O <=> Formate + 2,5-Diamino-6-(5-phospho-D-ribosylamino)pyrimidin-4(3H)-one + 2 Orthophosphate (R00425, EC 3.5.4.25). Catalysed by 3,4-dihydroxy 2-butanone 4-phosphate synthase / GTP cyclohydrolase II: Daes_2818.
(2) 2,5-Diamino-6-(5-phospho-D-ribosylamino)pyrimidin-4(3H)-one => 5-Amino-6-(5'-phosphoribosylamino)uracil. 2,5-Diamino-6-(5-phospho-D-ribosylamino)pyrimidin-4(3H)-one + H2O <=> 5-Amino-6-(5'-phosphoribosylamino)uracil + Ammonia (R03459, EC 3.5.4.26). Catalysed by diaminohydroxyphosphoribosylaminopyrimidine deaminase / 5-amino-6-(5-phosphoribosylamino)uracil reductase: Daes_2813.
(3) 5-Amino-6-(5'-phosphoribosylamino)uracil => 5-Amino-6-(5'-phospho-D-ribitylamino)uracil. 5-Amino-6-(5'-phospho-D-ribitylamino)uracil + NADP+ <=> 5-Amino-6-(5'-phosphoribosylamino)uracil + NADPH + H+ (R03458, EC 1.1.1.193). Catalysed by diaminohydroxyphosphoribosylaminopyrimidine deaminase / 5-amino-6-(5-phosphoribosylamino)uracil reductase: Daes_2813.
(4) 5-Amino-6-(5'-phospho-D-ribitylamino)uracil => 5-Amino-6-(1-D-ribitylamino)uracil. Reaction R07280. No gene is listed for this step.
(5) New starting compound: D-Ribulose 5-phosphate => L-3,4-Dihydroxybutan-2-one 4-phosphate. D-Ribulose 5-phosphate <=> L-3,4-Dihydroxybutan-2-one 4-phosphate + Formate (R07281, EC 4.1.99.12). Catalysed by 3,4-dihydroxy 2-butanone 4-phosphate synthase: Daes_2754; 3,4-dihydroxy 2-butanone 4-phosphate synthase / GTP cyclohydrolase II: Daes_2818.
(6) 5-Amino-6-(1-D-ribitylamino)uracil + L-3,4-Dihydroxybutan-2-one 4-phosphate => 6,7-Dimethyl-8-(D-ribityl)lumazine. 5-Amino-6-(1-D-ribitylamino)uracil + L-3,4-Dihydroxybutan-2-one 4-phosphate <=> 6,7-Dimethyl-8-(D-ribityl)lumazine + 2 H2O + Orthophosphate (R04457, EC 2.5.1.78). Catalysed by 6,7-dimethyl-8-ribityllumazine synthase: Daes_2819.
(7) 6,7-Dimethyl-8-(D-ribityl)lumazine => Riboflavin. 2 6,7-Dimethyl-8-(D-ribityl)lumazine <=> Riboflavin + 5-Amino-6-(1-D-ribitylamino)uracil (R00066, EC 2.5.1.9). Catalysed by riboflavin synthase: Daes_2816.
(8) Riboflavin => FMN. ATP + Riboflavin <=> ADP + FMN (R00549, EC 2.7.1.26). Catalysed by riboflavin kinase / FMN adenylyltransferase: Daes_0874.
(9) FMN => FAD. ATP + FMN <=> Diphosphate + FAD (R00161, EC 2.7.7.2). Catalysed by riboflavin kinase / FMN adenylyltransferase: Daes_0874.

[Cobalamin biosynthesis, cobyrinate a,c-diamide => cobalamin (module M00122, partly present)]
(1) Cob(II)yrinate a,c diamide => Adenosyl cobyrinate a,c diamide. Reaction R12184. No gene is listed for this step.
(2) Adenosyl cobyrinate a,c diamide => Adenosyl cobyrinate hexaamide. Adenosyl cobyrinate a,c diamide + 4 L-Glutamine + 4 ATP + 4 H2O <=> Adenosyl cobyrinate hexaamide + 4 L-Glutamate + 4 Orthophosphate + 4 ADP (R05225, EC 6.3.5.10). Catalysed by adenosylcobyric acid synthase: Daes_0828.
(3) Adenosyl cobyrinate hexaamide => Adenosyl cobinamide. ATP + Adenosyl cobyrinate hexaamide + (R)-1-Aminopropan-2-ol <=> ADP + Orthophosphate + Adenosyl cobinamide (R07302, EC 6.3.1.10). Catalysed by adenosylcobinamide-phosphate synthase: Daes_1505.
(4) Adenosyl cobinamide => Adenosyl cobinamide phosphate. Adenosyl cobinamide + ATP <=> Adenosyl cobinamide phosphate + ADP (R05221, EC 2.7.1.156). Catalysed by adenosylcobinamide kinase / adenosylcobinamide-phosphate guanylyltransferase: Daes_2489. Alternatively: Adenosyl cobinamide + GTP <=> Adenosyl cobinamide phosphate + GDP (R06558, EC 2.7.1.156). Catalysed by adenosylcobinamide kinase / adenosylcobinamide-phosphate guanylyltransferase: Daes_2489.
  Alternative to steps 3-4: Adenosyl cobyrinate hexaamide => Adenosyl cobinamide phosphate. Adenosyl cobyrinate hexaamide + D-1-Aminopropan-2-ol O-phosphate + ATP <=> Adenosyl cobinamide phosphate + ADP + Orthophosphate (R06529, EC 6.3.1.10). Catalysed by adenosylcobinamide-phosphate synthase: Daes_1505.
(5) Adenosyl cobinamide phosphate => Adenosine-GDP-cobinamide. Adenosyl cobinamide phosphate + GTP <=> Adenosine-GDP-cobinamide + Diphosphate (R05222, EC 2.7.7.62). Catalysed by adenosylcobinamide kinase / adenosylcobinamide-phosphate guanylyltransferase: Daes_2489.
(6) New starting compound: Dimethylbenzimidazole => N1-(5-Phospho-alpha-D-ribosyl)-5,6-dimethylbenzimidazole. Nicotinate D-ribonucleotide + Dimethylbenzimidazole <=> Nicotinate + N1-(5-Phospho-alpha-D-ribosyl)-5,6-dimethylbenzimidazole + H+ (R04148, EC 2.4.2.21). Catalysed by nicotinate-nucleotide--dimethylbenzimidazole phosphoribosyltransferase: Daes_2837.
(7) N1-(5-Phospho-alpha-D-ribosyl)-5,6-dimethylbenzimidazole => alpha-Ribazole. Reaction R04594. No gene is listed for this step.
(8) Adenosine-GDP-cobinamide + alpha-Ribazole => Cobamide coenzyme. Cobamide coenzyme + GMP <=> Adenosine-GDP-cobinamide + alpha-Ribazole (R05223, EC 2.7.8.26). Catalysed by adenosylcobinamide-GDP ribazoletransferase: Daes_0689.

[Thiamine biosynthesis, prokaryotes, AIR (+ DXP/tyrosine) => TMP/TPP (module M00127, partly present)]
(1) Sulfur-carrier protein => Adenylyl-[sulfur-carrier protein]. Sulfur-carrier protein + ATP <=> Adenylyl-[sulfur-carrier protein] + Diphosphate (R07459, EC 2.7.7.73). Catalysed by sulfur carrier protein ThiS adenylyltransferase: Daes_1269.
(2) Adenylyl-[sulfur-carrier protein] => Thiocarboxy-[sulfur-carrier protein]. Reaction R07461. No gene is listed for this step.
(3) New starting compound: L-Tyrosine => Iminoglycine. L-Tyrosine + S-Adenosyl-L-methionine + Reduced acceptor <=> Iminoglycine + 4-Cresol + 5'-Deoxyadenosine + L-Methionine + Acceptor (R10246, EC 4.1.99.19). Catalysed by 2-iminoacetate synthase: Daes_0299, Daes_0596, Daes_1268.
(4) 1-Deoxy-D-xylulose 5-phosphate + Iminoglycine + Thiocarboxy-[sulfur-carrier protein] => 2-[(2R,5Z)-2-Carboxy-4-methylthiazol-5(2H)-ylidene]ethyl phosphate. 1-Deoxy-D-xylulose 5-phosphate + Iminoglycine + Thiocarboxy-[sulfur-carrier protein] <=> 2-[(2R,5Z)-2-Carboxy-4-methylthiazol-5(2H)-ylidene]ethyl phosphate + Sulfur-carrier protein + 2 H2O (R10247, EC 2.8.1.10). Catalysed by thiazole synthase: Daes_1267.
(5) 2-[(2R,5Z)-2-Carboxy-4-methylthiazol-5(2H)-ylidene]ethyl phosphate => 2-(2-Carboxy-4-methylthiazol-5-yl)ethyl phosphate. Reaction R09977. No gene is listed for this step.
(6) New starting compound: Aminoimidazole ribotide => 4-Amino-2-methyl-5-(phosphooxymethyl)pyrimidine. Aminoimidazole ribotide + S-Adenosyl-L-methionine <=> 4-Amino-2-methyl-5-(phosphooxymethyl)pyrimidine + 5'-Deoxyadenosine + L-Methionine + Formate + CO (R03472, EC 4.1.99.17). Catalysed by phosphomethylpyrimidine synthase: Daes_1271.
(7) 4-Amino-2-methyl-5-(phosphooxymethyl)pyrimidine => 4-Amino-5-hydroxymethyl-2-methylpyrimidine diphosphate. ATP + 4-Amino-2-methyl-5-(phosphooxymethyl)pyrimidine <=> ADP + 4-Amino-5-hydroxymethyl-2-methylpyrimidine diphosphate (R04509, EC 2.7.4.7). Catalysed by hydroxymethylpyrimidine kinase / phosphomethylpyrimidine kinase / thiamine-phosphate diphosphorylase: Daes_1844.
(8) 4-Amino-5-hydroxymethyl-2-methylpyrimidine diphosphate + 2-(2-Carboxy-4-methylthiazol-5-yl)ethyl phosphate => Thiamin monophosphate. 4-Amino-5-hydroxymethyl-2-methylpyrimidine diphosphate + 2-(2-Carboxy-4-methylthiazol-5-yl)ethyl phosphate <=> Thiamin monophosphate + Diphosphate + CO2 (R10712, EC 2.5.1.3). Catalysed by thiamine-phosphate pyrophosphorylase: Daes_1270; hydroxymethylpyrimidine kinase / phosphomethylpyrimidine kinase / thiamine-phosphate diphosphorylase: Daes_1844.
(9) Thiamin monophosphate => Thiamin diphosphate. ATP + Thiamin monophosphate <=> ADP + Thiamin diphosphate (R00617, EC 2.7.4.16). Catalysed by thiamine-monophosphate kinase: Daes_1769.

[Pimeloyl-ACP biosynthesis, BioC-BioH pathway, malonyl-ACP => pimeloyl-ACP (module M00572, partly present)]
(1) Malonyl-[acyl-carrier protein] => Malonyl-[acp] methyl ester. S-Adenosyl-L-methionine + Malonyl-[acyl-carrier protein] <=> S-Adenosyl-L-homocysteine + Malonyl-[acp] methyl ester (R09543, EC 2.1.1.197). Catalysed by malonyl-CoA O-methyltransferase: Daes_0964.
(2) Malonyl-[acp] methyl ester => 3-Ketoglutaryl-[acp] methyl ester. Malonyl-[acp] methyl ester + Malonyl-[acyl-carrier protein] <=> 3-Ketoglutaryl-[acp] methyl ester + CO2 + Acyl-carrier protein (R10115, EC 2.3.1.179). Catalysed by 3-oxoacyl-[acyl-carrier-protein] synthase II: Daes_2794.
(3) 3-Ketoglutaryl-[acp] methyl ester => 3-Hydroxyglutaryl-[acp] methyl ester. 3-Ketoglutaryl-[acp] methyl ester + NADPH + H+ <=> 3-Hydroxyglutaryl-[acp] methyl ester + NADP+ (R10116, EC 1.1.1.100). Catalysed by 3-oxoacyl-[acyl-carrier protein] reductase: Daes_1968, Daes_2796.
(4) 3-Hydroxyglutaryl-[acp] methyl ester => Enoylglutaryl-[acp] methyl ester. 3-Hydroxyglutaryl-[acp] methyl ester <=> Enoylglutaryl-[acp] methyl ester + H2O (R10117, EC 4.2.1.59). Catalysed by 3-hydroxyacyl-[acyl-carrier-protein] dehydratase: Daes_1402.
(5) Enoylglutaryl-[acp] methyl ester => Glutaryl-[acp] methyl ester. Reaction R10118. No gene is listed for this step.
(6) Glutaryl-[acp] methyl ester => 3-Ketopimeloyl-[acp] methyl ester. Glutaryl-[acp] methyl ester + Malonyl-[acyl-carrier protein] <=> 3-Ketopimeloyl-[acp] methyl ester + CO2 + Acyl-carrier protein (R10119, EC 2.3.1.179). Catalysed by 3-oxoacyl-[acyl-carrier-protein] synthase II: Daes_2794.
(7) 3-Ketopimeloyl-[acp] methyl ester => 3-Hydroxypimeloyl-[acp] methyl ester. 3-Ketopimeloyl-[acp] methyl ester + NADPH + H+ <=> 3-Hydroxypimeloyl-[acp] methyl ester + NADP+ (R10120, EC 1.1.1.100). Catalysed by 3-oxoacyl-[acyl-carrier protein] reductase: Daes_1968, Daes_2796.
(8) 3-Hydroxypimeloyl-[acp] methyl ester => Enoylpimeloyl-[acp] methyl ester. 3-Hydroxypimeloyl-[acp] methyl ester <=> Enoylpimeloyl-[acp] methyl ester + H2O (R10121, EC 4.2.1.59). Catalysed by 3-hydroxyacyl-[acyl-carrier-protein] dehydratase: Daes_1402.
(9) Enoylpimeloyl-[acp] methyl ester => Pimeloyl-[acyl-carrier protein] methyl ester. Reaction R10122. No gene is listed for this step.
(10) Pimeloyl-[acyl-carrier protein] methyl ester => Pimeloyl-[acyl-carrier protein]. Reaction R09725. No gene is listed for this step.

[Siroheme biosynthesis, glutamyl-tRNA => siroheme (module M00846, partly present)]
(1) L-Glutamyl-tRNA(Glu) => (S)-4-Amino-5-oxopentanoate. L-Glutamyl-tRNA(Glu) + NADPH + H+ <=> (S)-4-Amino-5-oxopentanoate + tRNA(Glu) + NADP+ (R04109, EC 1.2.1.70). Catalysed by glutamyl-tRNA reductase: Daes_1535.
(2) (S)-4-Amino-5-oxopentanoate => 5-Aminolevulinate. 5-Aminolevulinate <=> (S)-4-Amino-5-oxopentanoate (R02272, EC 5.4.3.8). Catalysed by glutamate-1-semialdehyde 2,1-aminomutase: Daes_0753.
(3) 5-Aminolevulinate => Porphobilinogen. 2 5-Aminolevulinate <=> Porphobilinogen + 2 H2O (R00036, EC 4.2.1.24). Catalysed by porphobilinogen synthase: Daes_2205.
(4) Porphobilinogen => Hydroxymethylbilane. 4 Porphobilinogen + H2O <=> Hydroxymethylbilane + 4 Ammonia (R00084, EC 2.5.1.61). Catalysed by hydroxymethylbilane synthase: Daes_2835.
(5) Hydroxymethylbilane => Uroporphyrinogen III. Hydroxymethylbilane <=> Uroporphyrinogen III + H2O (R03165, EC 4.2.1.75). Catalysed by uroporphyrinogen III methyltransferase / synthase: Daes_0746.
(6) Uroporphyrinogen III => Precorrin 2. Reaction R03194 (Daes_0746), as in step 1 of module M00924.
(7) Precorrin 2 => Sirohydrochlorin. Reaction R03947 (Daes_1537), as in step 2 of module M00924.
(8) Sirohydrochlorin => Siroheme. Reaction R02864. No gene is listed for this step.

[Cobalamin biosynthesis, aerobic, uroporphyrinogen III => precorrin 2 => cobyrinate a,c-diamide (module M00925, partly present)]
(1) Uroporphyrinogen III => Precorrin 2. Reaction R03194 (Daes_0746), as in step 1 of module M00924.
(2) Precorrin 2 => Precorrin 3A. S-Adenosyl-L-methionine + Precorrin 2 <=> S-Adenosyl-L-homocysteine + Precorrin 3A + H+ (R03948, EC 2.1.1.130). Catalysed by precorrin-2/cobalt-factor-2 C20-methyltransferase: Daes_2295.
(3) Precorrin 3A => Precorrin 3B. Reaction R05217. No gene is listed for this step.
(4) Precorrin 3B => Precorrin 4. S-Adenosyl-L-methionine + Precorrin 3B <=> S-Adenosyl-L-homocysteine + Precorrin 4 (R05180, EC 2.1.1.131). Catalysed by precorrin-3B C17-methyltransferase / cobalt-factor III methyltransferase: Daes_0755.
(5) Precorrin 4 => Precorrin 5. S-Adenosyl-L-methionine + Precorrin 4 <=> S-Adenosyl-L-homocysteine + Precorrin 5 (R05181, EC 2.1.1.133). Catalysed by precorrin-4/cobalt-precorrin-4 C11-methyltransferase: Daes_3010.
(6) Precorrin 5 => Precorrin 6X. Reaction R05219. No gene is listed for this step.
(7) Precorrin 6X => Precorrin 6Y. Reaction R05150. No gene is listed for this step.
(8) Precorrin 6Y => Precorrin 8X. 2 S-Adenosyl-L-methionine + Precorrin 6Y <=> 2 S-Adenosyl-L-homocysteine + Precorrin 8X + CO2 (R05149, EC 2.1.1.132). Catalysed by precorrin-6B C5,15-methyltransferase / cobalt-precorrin-6B C5,C15-methyltransferase: Daes_3012.
(9) Precorrin 8X <=> Hydrogenobyrinate (R05177, EC 5.4.99.61). Catalysed by precorrin-8X/cobalt-precorrin-8 methylmutase: Daes_2091.
(10) Hydrogenobyrinate => Hydrogenobyrinate a,c diamide. Hydrogenobyrinate + 2 L-Glutamine + 2 ATP + 2 H2O <=> Hydrogenobyrinate a,c diamide + 2 Orthophosphate + 2 L-Glutamate + 2 ADP (R05224, EC 6.3.5.9). Catalysed by cobyrinic acid a,c-diamide synthase: Daes_0734, Daes_2982.
(11) Hydrogenobyrinate a,c diamide => Cob(II)yrinate a,c diamide. Reaction R05227. No gene is listed for this step.

[De novo pyrimidine biosynthesis, glutamine (+ PRPP) => UMP (module M00051, partly present)]
(1) L-Glutamine => Carbamoyl phosphate. 2 ATP + L-Glutamine + HCO3- + H2O <=> 2 ADP + Orthophosphate + L-Glutamate + Carbamoyl phosphate (R00575, EC 6.3.5.5). Catalysed by carbamoyl-phosphate synthase large subunit: Daes_1204; carbamoyl-phosphate synthase small subunit: Daes_2279.
(2) Carbamoyl phosphate => N-Carbamoyl-L-aspartate. Carbamoyl phosphate + L-Aspartate <=> Orthophosphate + N-Carbamoyl-L-aspartate (R01397, EC 2.1.3.2). Catalysed by aspartate carbamoyltransferase catalytic subunit: Daes_3196.
(3) N-Carbamoyl-L-aspartate => (S)-Dihydroorotate. (S)-Dihydroorotate + H2O <=> N-Carbamoyl-L-aspartate (R01993, EC 3.5.2.3). Catalysed by dihydroorotase: Daes_3195.
(4) (S)-Dihydroorotate => Orotate. (S)-Dihydroorotate + NAD+ <=> Orotate + H+ + NADH (R01869, EC 1.3.1.14). Catalysed by dihydroorotate dehydrogenase electron transfer subunit: Daes_1211; dihydroorotate dehydrogenase (NAD+) catalytic subunit: Daes_1212.
(5) Orotate + 5-Phospho-alpha-D-ribose 1-diphosphate => Orotidine 5'-phosphate. Orotidine 5'-phosphate + Diphosphate <=> Orotate + 5-Phospho-alpha-D-ribose 1-diphosphate (R01870, EC 2.4.2.10). Catalysed by orotate phosphoribosyltransferase: Daes_2507.
(6) Orotidine 5'-phosphate => UMP. Orotidine 5'-phosphate <=> UMP + CO2 (R00965, EC 4.1.1.23). Catalysed by orotidine-5'-phosphate decarboxylase: Daes_2312.

[Pantothenate biosynthesis, valine/L-aspartate => pantothenate (module M00119, partly present)]
(1) L-Valine <=> 3-Methyl-2-oxobutanoic acid. L-Valine + 2-Oxoglutarate <=> 3-Methyl-2-oxobutanoic acid + L-Glutamate (R01214, EC 2.6.1.42). Catalysed by branched-chain amino acid aminotransferase: Daes_1314, Daes_1441.
(2) 3-Methyl-2-oxobutanoic acid => 2-Dehydropantoate. 5,10-Methylenetetrahydrofolate + 3-Methyl-2-oxobutanoic acid + H2O <=> Tetrahydrofolate + 2-Dehydropantoate (R01226, EC 2.1.2.11). Catalysed by 3-methyl-2-oxobutanoate hydroxymethyltransferase: Daes_0193.
(3) 2-Dehydropantoate => (R)-Pantoate. Reaction R02472. No gene is listed for this step.
(4) New starting compound: L-Aspartate => beta-Alanine. L-Aspartate <=> beta-Alanine + CO2 (R00489, EC 4.1.1.11). Catalysed by aspartate 1-decarboxylase: Daes_0967.
(5) (R)-Pantoate + beta-Alanine => Pantothenate. ATP + (R)-Pantoate + beta-Alanine <=> AMP + Diphosphate + Pantothenate (R02473, EC 6.3.2.1). Catalysed by pantoate--beta-alanine ligase: Daes_0968.

[C1-unit interconversion, prokaryotes (module M00140, partly present)]
(1) Tetrahydrofolate => 5,10-Methylenetetrahydrofolate. 5,10-Methylenetetrahydrofolate + Glycine + H2O <=> Tetrahydrofolate + L-Serine (R00945, EC 2.1.2.1). Catalysed by glycine hydroxymethyltransferase: Daes_2793.
(2) 5,10-Methylenetetrahydrofolate <=> 5,10-Methenyltetrahydrofolate. 5,10-Methylenetetrahydrofolate + NADP+ <=> 5,10-Methenyltetrahydrofolate + NADPH (R01220, EC 1.5.1.5). Catalysed by methylenetetrahydrofolate dehydrogenase (NADP+) / methenyltetrahydrofolate cyclohydrolase: Daes_0511.
(3) 5,10-Methenyltetrahydrofolate <=> 10-Formyltetrahydrofolate. 5,10-Methenyltetrahydrofolate + H2O <=> 10-Formyltetrahydrofolate + H+ (R01655, EC 3.5.4.9). Catalysed by methylenetetrahydrofolate dehydrogenase (NADP+) / methenyltetrahydrofolate cyclohydrolase: Daes_0511.
(4) 10-Formyltetrahydrofolate => Tetrahydrofolate. Reaction R00943. No gene is listed for this step.

[Further reactions]
  L-Glutamate => L-Glutamyl-tRNA(Glu). tRNA(Glu) + L-Glutamate + ATP <=> L-Glutamyl-tRNA(Glu) + Diphosphate + AMP (R05578, EC 6.1.1.17). Catalysed by glutamyl-tRNA synthetase: Daes_2806.
  Demethylmenaquinol => Menaquinol. Demethylmenaquinol + S-Adenosyl-L-methionine <=> Menaquinol + S-Adenosyl-L-homocysteine (R09736, EC 2.1.1.163). Catalysed by demethylmenaquinone methyltransferase / 2-methoxy-6-polyprenyl-1,4-benzoquinol methylase: Daes_0797.
  4-Hydroxybenzoate + all-trans-Polyprenyl diphosphate => 4-Hydroxy-3-polyprenylbenzoate. all-trans-Polyprenyl diphosphate + 4-Hydroxybenzoate <=> 4-Hydroxy-3-polyprenylbenzoate + Diphosphate (R05000, EC 2.5.1.39). Catalysed by 4-hydroxybenzoate polyprenyltransferase: Daes_3091.
  4-Hydroxy-3-polyprenylbenzoate => 2-Polyprenylphenol. 2-Polyprenylphenol + CO2 <=> 4-Hydroxy-3-polyprenylbenzoate (R04985, EC 4.1.1.98). Catalysed by 4-hydroxy-3-polyprenylbenzoate decarboxylase: Daes_1238; flavin prenyltransferase: Daes_1235.
  2-Methoxy-6-all-trans-polyprenyl-1,4-benzoquinol => 5-Methoxy-2-methyl-3-(all-trans-polyprenyl)benzene-1,4-diol. S-Adenosyl-L-methionine + 2-Methoxy-6-all-trans-polyprenyl-1,4-benzoquinol <=> S-Adenosyl-L-homocysteine + 5-Methoxy-2-methyl-3-(all-trans-polyprenyl)benzene-1,4-diol (R09737, EC 2.1.1.201). Catalysed by demethylmenaquinone methyltransferase / 2-methoxy-6-polyprenyl-1,4-benzoquinol methylase: Daes_0797.
  6-(Hydroxymethyl)-7,8-dihydropterin => Dihydropteroate. 6-(Hydroxymethyl)-7,8-dihydropterin + 4-Aminobenzoate <=> Dihydropteroate + H2O (R03066, EC 2.5.1.15). Catalysed by dihydropteroate synthase: Daes_1256.
  6-Hydroxymethyl-7,8-dihydropterin diphosphate => Dihydropteroate. 6-Hydroxymethyl-7,8-dihydropterin diphosphate + 4-Aminobenzoate <=> Diphosphate + Dihydropteroate (R03067, EC 2.5.1.15). Catalysed by dihydropteroate synthase: Daes_1256.
  Dihydropteroate => Dihydrofolate. ATP + Dihydropteroate + L-Glutamate <=> ADP + Orthophosphate + Dihydrofolate (R02237, EC 6.3.2.12, 6.3.2.17). Catalysed by dihydrofolate synthase / folylpolyglutamate synthase: Daes_1151.
  D-Glucose 1-phosphate => UDP-glucose. UTP + D-Glucose 1-phosphate <=> Diphosphate + UDP-glucose (R00289, EC 2.7.7.9). Catalysed by UTP--glucose-1-phosphate uridylyltransferase: Daes_1260.
  UDP-glucose => UDP-glucuronate. UDP-glucose + H2O + 2 NAD+ <=> UDP-glucuronate + 2 NADH + 2 H+ (R00286, EC 1.1.1.22). Catalysed by UDPglucose 6-dehydrogenase: Daes_1737.
  O-Phospho-4-hydroxy-L-threonine => 2-Amino-3-oxo-4-phosphonooxybutyrate. O-Phospho-4-hydroxy-L-threonine + NAD+ <=> 2-Amino-3-oxo-4-phosphonooxybutyrate + NADH + H+ (R05681, EC 1.1.1.262). Catalysed by 4-hydroxythreonine-4-phosphate dehydrogenase: Daes_2284.
  2-Amino-3-oxo-4-phosphonooxybutyrate => 3-Amino-2-oxopropyl phosphate. 2-Amino-3-oxo-4-phosphonooxybutyrate <=> 3-Amino-2-oxopropyl phosphate + CO2 (R07406, EC 1.1.1.262). Catalysed by 4-hydroxythreonine-4-phosphate dehydrogenase: Daes_2284.
  3-Amino-2-oxopropyl phosphate => Pyridoxine phosphate. 3-Amino-2-oxopropyl phosphate + 1-Deoxy-D-xylulose 5-phosphate <=> Pyridoxine phosphate + Orthophosphate + 2 H2O (R05838, EC 2.6.99.2). Catalysed by pyridoxine 5-phosphate synthase: Daes_1738.
  D-4'-Phosphopantothenate => (R)-4'-Phosphopantothenoyl-L-cysteine. CTP + D-4'-Phosphopantothenate + L-Cysteine <=> CMP + Diphosphate + (R)-4'-Phosphopantothenoyl-L-cysteine (R04231, EC 6.3.2.5). Catalysed by phosphopantothenoylcysteine decarboxylase / phosphopantothenate---cysteine ligase: Daes_3341.
  (R)-4'-Phosphopantothenoyl-L-cysteine => Pantetheine 4'-phosphate. (R)-4'-Phosphopantothenoyl-L-cysteine <=> Pantetheine 4'-phosphate + CO2 (R03269, EC 4.1.1.36). Catalysed by phosphopantothenoylcysteine decarboxylase / phosphopantothenate---cysteine ligase: Daes_3341.
  Pantetheine 4'-phosphate => Dephospho-CoA. ATP + Pantetheine 4'-phosphate <=> Diphosphate + Dephospho-CoA (R03035, EC 2.7.7.3). Catalysed by pantetheine-phosphate adenylyltransferase: Daes_1788.
  (2R)-O-Phospho-3-sulfolactate => (2R)-3-Sulfolactate. (2R)-O-Phospho-3-sulfolactate + H2O <=> (2R)-3-Sulfolactate + Orthophosphate (R05789, EC 3.1.3.71). Catalysed by 2-phosphosulfolactate phosphatase: Daes_1285.
  Pantothenate => D-4'-Phosphopantothenate. ATP + Pantothenate <=> ADP + D-4'-Phosphopantothenate (R03018, EC 2.7.1.33). Catalysed by type III pantothenate kinase: Daes_0500.
  8-Amino-7-(carboxyamino)nonanoate => Dethiobiotin. 8-Amino-7-(carboxyamino)nonanoate + ATP <=> Dethiobiotin + ADP + Orthophosphate (R12934, EC 6.3.3.3). Catalysed by dethiobiotin synthetase: Daes_0960.
  Chorismate => 4-Amino-4-deoxychorismate. Chorismate + L-Glutamine <=> 4-Amino-4-deoxychorismate + L-Glutamate (R01716, EC 2.6.1.85). Catalysed by para-aminobenzoate synthetase component II: Daes_3325; para-aminobenzoate synthetase component I: Daes_3324.
  4-Amino-4-deoxychorismate => 4-Aminobenzoate. 4-Amino-4-deoxychorismate <=> 4-Aminobenzoate + Pyruvate (R05553, EC 4.1.3.38). Catalysed by 4-amino-4-deoxychorismate lyase: Daes_3323.
  Phylloquinone => Phylloquinol. Phylloquinone + NADH + H+ <=> Phylloquinol + NAD+ (R03816, EC 1.6.5.2). Catalysed by NAD(P)H dehydrogenase (quinone): Daes_1697.
  GTP => 7,8-Dihydroneopterin 3'-triphosphate. GTP + H2O <=> 7,8-Dihydroneopterin 3'-triphosphate + Formate (R00424, EC 3.5.4.16). Catalysed by GTP cyclohydrolase IB: Daes_2159.
  7,8-Dihydroneopterin 3'-triphosphate => 6-Pyruvoyltetrahydropterin. 7,8-Dihydroneopterin 3'-triphosphate <=> 6-Pyruvoyltetrahydropterin + Triphosphate (R04286, EC 4.2.3.12). Catalysed by 6-pyruvoyltetrahydropterin/6-carboxytetrahydropterin synthase: Daes_0612.
  4-Methyl-5-(2-phosphooxyethyl)thiazole + 4-Amino-5-hydroxymethyl-2-methylpyrimidine diphosphate => Thiamin monophosphate. 4-Amino-5-hydroxymethyl-2-methylpyrimidine diphosphate + 4-Methyl-5-(2-phosphooxyethyl)thiazole <=> Diphosphate + Thiamin monophosphate (R03223, EC 2.5.1.3). Catalysed by thiamine-phosphate pyrophosphorylase: Daes_1270; hydroxymethylpyrimidine kinase / phosphomethylpyrimidine kinase / thiamine-phosphate diphosphorylase: Daes_1844.
  Menaquinone => Menaquinol. Menaquinone + H+ + NADH <=> Menaquinol + NAD+ (R02964, EC 1.6.5.2). Catalysed by NAD(P)H dehydrogenase (quinone): Daes_1697.
  NAD+ => NADP+. ATP + NAD+ <=> ADP + NADP+ (R00104, EC 2.7.1.23). Catalysed by NAD+ kinase: Daes_1041, Daes_2128.
  6-Hydroxymethyl-7,8-dihydropterin diphosphate => N-[(7,8-Dihydropterin-6-yl)methyl]-4-(beta-D-ribofuranosyl)aniline 5'-phosphate. 6-Hydroxymethyl-7,8-dihydropterin diphosphate + 4-(beta-D-Ribofuranosyl)aniline 5'-phosphate <=> N-[(7,8-Dihydropterin-6-yl)methyl]-4-(beta-D-ribofuranosyl)aniline 5'-phosphate + Diphosphate (R10339, EC 2.5.1.105). Catalysed by 7,8-dihydropterin-6-yl-methyl-4-(beta-D-ribofuranosyl)aminobenzene 5'-phosphate synthase: Daes_0649.
  Tetrahydrofolate <=> THF-L-glutamate. ATP + Tetrahydrofolate + L-Glutamate <=> ADP + Orthophosphate + THF-L-glutamate (R00942, EC 6.3.2.17). Catalysed by dihydrofolate synthase / folylpolyglutamate synthase: Daes_1151.
  UDP-glucuronate <=> UDP-D-galacturonate (R01385, EC 5.1.3.6). Catalysed by UDP-glucuronate 4-epimerase: Daes_3345.
  4-Amino-5-hydroxymethyl-2-methylpyrimidine => 4-Amino-2-methyl-5-(phosphooxymethyl)pyrimidine. ATP + 4-Amino-5-hydroxymethyl-2-methylpyrimidine <=> ADP + 4-Amino-2-methyl-5-(phosphooxymethyl)pyrimidine (R03471, EC 2.7.1.49). Catalysed by hydroxymethylpyrimidine kinase / phosphomethylpyrimidine kinase / thiamine-phosphate diphosphorylase: Daes_1844.
  5-(2-Hydroxyethyl)-4-methylthiazole => 4-Methyl-5-(2-phosphooxyethyl)thiazole. ATP + 5-(2-Hydroxyethyl)-4-methylthiazole <=> ADP + 4-Methyl-5-(2-phosphooxyethyl)thiazole (R04448, EC 2.7.1.50). Catalysed by hydroxyethylthiazole kinase: Daes_2117.
  Enzyme N6-(dihydrolipoyl)lysine <=> Enzyme N6-(lipoyl)lysine. Enzyme N6-(dihydrolipoyl)lysine + NAD+ <=> Enzyme N6-(lipoyl)lysine + NADH + H+ (R07618, EC 1.8.1.4). Catalysed by dihydrolipoyl dehydrogenase: Daes_2165.
  L-Methionine => S-Adenosyl-L-methionine. Orthophosphate + Diphosphate + S-Adenosyl-L-methionine <=> ATP + L-Methionine + H2O (R00177, EC 2.5.1.6). Catalysed by S-adenosylmethionine synthetase: Daes_0966.
  5,6,7,8-Tetrahydromethanopterin => Tetrahydrosarcinapterin. ATP + 5,6,7,8-Tetrahydromethanopterin + L-Glutamate <=> ADP + Orthophosphate + Tetrahydrosarcinapterin (R09594, EC 6.3.2.33). Catalysed by tetrahydromethanopterin:alpha-L-glutamate ligase: Daes_1177.
  L-Cysteine => [Enzyme]-S-sulfanylcysteine. [Enzyme]-cysteine + L-Cysteine <=> [Enzyme]-S-sulfanylcysteine + L-Alanine (R07460, EC 2.8.1.7). Catalysed by cysteine desulfurase: Daes_1705.
  THF-polyglutamate <=> THF-polyglutamate. ATP + THF-polyglutamate(n) + L-Glutamate <=> ADP + Orthophosphate + THF-polyglutamate(n+1) (R04241, EC 6.3.2.17). Catalysed by dihydrofolate synthase / folylpolyglutamate synthase: Daes_1151.

[Modules complete in this genome]
  Adenine ribonucleotide biosynthesis, IMP => ADP,ATP (M00049)
  Pyrimidine ribonucleotide biosynthesis, UMP => UDP/UTP,CDP/CTP (M00052)
  NAD biosynthesis, aspartate => quinolinate => NAD (M00115)
  Biotin biosynthesis, pimeloyl-ACP/CoA => biotin (M00123)
  Heme biosynthesis, archaea, siroheme => heme (M00847)
  Lipoic acid biosynthesis, plants and bacteria, octanoyl-ACP => dihydrolipoyl-E2/H (M00881)
  Molybdenum cofactor biosynthesis, GTP => molybdenum cofactor (M00880)
  Menaquinone biosynthesis, futalosine pathway (M00930)
